Lactobacillus rhamnosus strain Lrh22 (Tjmoutinho/Lactobacillus): Terpenoid backbone biosynthesis
Organism: Lacticaseibacillus rhamnosus
9 reactions and 11 genes.
The model file names no subsystems; reactions are grouped by the subsystem or pathway that their identifiers have in BiGG, VMH, KEGG or MetaCyc, so a group may be only a fragment of its pathway.

reaction | equation | compartment | EC | gene rule | PMID
rxn01607_c: ATP:(R)-mevalonate 5-phosphotransferase | ATP + Mevalonic acid ⇌ ADP + H+ + 5-phosphomevalonate | cytosol | 2.7.1.36 | 47715_._144_._peg_._1918 or 47715_._144_._peg_._3028 | -
rxn02322_c: ATP:(R)-5-phosphomevalonate phosphotransferase | ATP + H+ + 5-phosphomevalonate ⇌ ADP + 5-diphosphomevalonate | cytosol | 2.7.4.2 | 47715_._144_._peg_._635 | -
rxn00829_c: ATP:(R)-5-diphosphomevalonate carboxy-lyase (adding ATP; isopentenyl-diphosphate-forming) | ATP + 5-diphosphomevalonate → ADP + Phosphate + CO2 + Isopentenyldiphosphate | cytosol | 4.1.1.33 | 47715_._144_._peg_._1917 | -
rxn01486_c: trans,trans-Farnesyl-diphosphate:isopentenyl-diphosphate farnesyltranstransferase | Isopentenyldiphosphate + Farnesyldiphosphate → PPi + H+ + Geranylgeranyl diphosphate | cytosol | 2.5.1.29 | (47715_._144_._peg_._1344 or 47715_._144_._peg_._910) or 47715_._144_._peg_._1343 | -
rxn00830_c: Isopentenyl-diphosphate delta3-delta2-isomerase | Isopentenyldiphosphate ⇌ DMAPP | cytosol | 5.3.3.2 | 47715_._144_._peg_._1916 | -
rxn01213_c: Dimethylallyl-diphosphate:isopentenyl-diphosphate | Isopentenyldiphosphate + DMAPP → PPi + H+ + Geranyldiphosphate | cytosol | 2.5.1.1 | 47715_._144_._peg_._2167 | -
rxn01466_c: Geranyl-diphosphate:isopentenyl-diphosphate geranyltrans-transferase | Isopentenyldiphosphate + Geranyldiphosphate → PPi + H+ + Farnesyldiphosphate | cytosol | 2.5.1.10 | 47715_._144_._peg_._2167 or 47715_._144_._peg_._2167 | -
rxn09345_c: Undecaprenyl diphosphate synthase | 8 Isopentenyldiphosphate + Farnesyldiphosphate ⇌ 8 PPi + 8 H+ + Bactoprenyl diphosphate | cytosol | 2.5.1.31 | 47715_._144_._peg_._2692 | -
rxn01500_c: (R)-Mevalonate:NAD+ oxidoreductase (CoA-acetylating) | 2 NAD + CoA + Mevalonic acid ⇌ 2 NADH + 2 H+ + HMG-CoA | cytosol | 1.1.1.88 | 47715_._144_._peg_._2794 | -

Genes: 47715_._144_._peg_._1344, 47715_._144_._peg_._910, 47715_._144_._peg_._1343, 47715_._144_._peg_._1916, 47715_._144_._peg_._1917, 47715_._144_._peg_._1918, 47715_._144_._peg_._3028, 47715_._144_._peg_._2794, 47715_._144_._peg_._2167, 47715_._144_._peg_._635, 47715_._144_._peg_._2692